Streptococcus_criceti_MAG_02__testmultiplegenomes_RAST_fbamodel_SEED_model (TheMEMOLab/SalmonMicrobialGenomeAtlas_SMGA): D-Glutamine and D-glutamate metabolism
Organism: Streptococcus criceti
3 reactions and 5 genes.
The model file names no subsystems; reactions are grouped by the subsystem or pathway that their identifiers have in BiGG, VMH, KEGG or MetaCyc, so a group may be only a fragment of its pathway.

1. UDP-N-acetylmuramate:L-alanine ligase (ADP-forming), EC 6.3.2.8
   ATP + L-Alanine + UDP-MurNAc → ADP + Phosphate + H+ + UDP-N-acetylmuramoyl-L-alanine  (cytosol_0)
   Genes: Streptococcus_criceti_MAG_02__testmultiplegenomes.RAST.CDS.2373

2. UDP-N-acetylmuramoyl-L-alanine:D-glutamate ligase(ADP-forming), EC 6.3.2.9
   ATP + D-Glutamate + UDP-N-acetylmuramoyl-L-alanine → ADP + Phosphate + H+ + UDP-N-acetylmuramoyl-L-alanyl-D-glutamate  (cytosol_0)
   Genes: Streptococcus_criceti_MAG_02__testmultiplegenomes.RAST.CDS.1759 or Streptococcus_criceti_MAG_02__testmultiplegenomes.RAST.CDS.969 or Streptococcus_criceti_MAG_02__testmultiplegenomes.RAST.CDS.101

3. glutamate racemase, EC 5.1.1.3
   L-Glutamate ⇌ D-Glutamate  (cytosol_0)
   Genes: Streptococcus_criceti_MAG_02__testmultiplegenomes.RAST.CDS.1144